One subsystem of YT_bin_37_pep (JianfengLiu1/Biohydrogen_GEMs_iMeta), a genome-scale metabolic model of an organism or community that the file does not name: 5 reactions and 3 genes.
The model file names no subsystems; reactions are grouped by the subsystem or pathway that their identifiers have in BiGG, VMH, KEGG or MetaCyc, so a group may be only a fragment of its pathway.

1. Glutaminase, EC 1.4.1.13, 1.4.7.1, 3.5.1.2, 3.5.1.38, 4.3.3.6, 6.3.4.2, 6.3.5.2, 6.3.5.4, 6.3.5.5
   L-Glutamine + H2O → L-Glutamate + Ammonium  (cytosol)
   Genes: YT_bin_37_GM001424 or YT_bin_37_GM001552
   Rhea 15889, 15890; KEGG R00256; MetaNetX MNXR100030

2. Glutamate dehydrogenase  NAD, EC 1.4.1.2, 1.4.1.3, 1.4.1.4
   L-Glutamate + H2O + NAD+ ⇌ 2-Oxoglutarate + H+ + NADH + Ammonium  (cytosol)
   Genes: YT_bin_37_GM000486
   Rhea 15133, 15134; KEGG R00243; MetaNetX MNXR100085

3. Glutamate dehydrogenase (NADP), EC 1.4.1.13, 1.4.1.3, 1.4.1.4
   L-Glutamate + H2O + NADP+ ⇌ 2-Oxoglutarate + H+ + NADPH + Ammonium  (cytosol)
   Genes: YT_bin_37_GM000486
   Rhea 11612, 11613; KEGG R00248; MetaNetX MNXR100086

4. Glutamate synthase  NADH2, EC 1.4.1.14
   2-Oxoglutarate + L-Glutamine + H+ + NADH → 2 L-Glutamate + NAD+  (cytosol)
   Genes: YT_bin_37_GM001552
   Rhea 13753, 13754; KEGG R00093; MetaNetX MNXR100289

5. Glutamate synthase (NADPH), EC 1.4.1.13
   2-Oxoglutarate + L-Glutamine + H+ + NADPH → 2 L-Glutamate + NADP+  (cytosol)
   Genes: YT_bin_37_GM001552
   Rhea 15501, 15502; KEGG R00114; MetaNetX MNXR100291

Subsystem: Glutamate metabolism